A KEGG organism pathway
Organism: Edaphobacter sp. 12200R-103 (Prokaryotes > Bacteria > Acidobacteriota > Edaphobacter) (part 1 of 2)
Derived from the reference map by orthology, which does not show that the pathway is active here.

[Reaction sequence 1]
(1) Pyruvate <=> (S)-2-Acetolactate. (S)-2-Acetolactate + CO2 <=> 2 Pyruvate (R00226, EC 2.2.1.6). Catalysed by acetolactate synthase I/II/III large subunit: ilvB (GWR55_08950); acetolactate synthase I/III small subunit: ilvN (GWR55_08960).
(2) (S)-2-Acetolactate <=> 3-Hydroxy-3-methyl-2-oxobutanoic acid (R05071, EC 1.1.1.86). Catalysed by ketol-acid reductoisomerase: ilvC (GWR55_08965).
(3) 3-Hydroxy-3-methyl-2-oxobutanoic acid <=> (R)-2,3-Dihydroxy-3-methylbutanoate. (R)-2,3-Dihydroxy-3-methylbutanoate + NADP+ <=> 3-Hydroxy-3-methyl-2-oxobutanoic acid + NADPH + H+ (R04440, EC 1.1.1.86). Catalysed by ketol-acid reductoisomerase: ilvC.
  Alternative to steps 2-3: (S)-2-Acetolactate => (R)-2,3-Dihydroxy-3-methylbutanoate. (R)-2,3-Dihydroxy-3-methylbutanoate + NADP+ <=> (S)-2-Acetolactate + NADPH + H+ (R04439, EC 1.1.1.86). Catalysed by ketol-acid reductoisomerase: ilvC.
(4) (R)-2,3-Dihydroxy-3-methylbutanoate <=> 3-Methyl-2-oxobutanoic acid. (R)-2,3-Dihydroxy-3-methylbutanoate <=> 3-Methyl-2-oxobutanoic acid + H2O (R04441, EC 4.2.1.9). Catalysed by dihydroxy-acid dehydratase: ilvD (GWR55_08940).
(5) 3-Methyl-2-oxobutanoic acid <=> L-Valine. L-Valine + 2-Oxoglutarate <=> 3-Methyl-2-oxobutanoic acid + L-Glutamate (R01214, EC 2.6.1.42). Catalysed by branched-chain amino acid aminotransferase: GWR55_11160.
(6) New starting compound: 2-Oxobutanoate <=> (S)-2-Aceto-2-hydroxybutanoate. Pyruvate + 2-Oxobutanoate <=> (S)-2-Aceto-2-hydroxybutanoate + CO2 (R08648, EC 2.2.1.6). Catalysed by acetolactate synthase I/II/III large subunit: ilvB; acetolactate synthase I/III small subunit: ilvN.
(7) (S)-2-Aceto-2-hydroxybutanoate <=> (R)-3-Hydroxy-3-methyl-2-oxopentanoate (R05069, EC 1.1.1.86). Catalysed by ketol-acid reductoisomerase: ilvC.
(8) (R)-3-Hydroxy-3-methyl-2-oxopentanoate <=> (R)-2,3-Dihydroxy-3-methylpentanoate. (R)-2,3-Dihydroxy-3-methylpentanoate + NADP+ <=> (R)-3-Hydroxy-3-methyl-2-oxopentanoate + NADPH + H+ (R05068, EC 1.1.1.86). Catalysed by ketol-acid reductoisomerase: ilvC.
(9) (R)-2,3-Dihydroxy-3-methylpentanoate <=> (S)-3-Methyl-2-oxopentanoic acid. (R)-2,3-Dihydroxy-3-methylpentanoate <=> (S)-3-Methyl-2-oxopentanoic acid + H2O (R05070, EC 4.2.1.9). Catalysed by dihydroxy-acid dehydratase: ilvD.
(10) (S)-3-Methyl-2-oxopentanoic acid <=> L-Isoleucine. L-Isoleucine + 2-Oxoglutarate <=> (S)-3-Methyl-2-oxopentanoic acid + L-Glutamate (R02199, EC 2.6.1.42). Catalysed by branched-chain amino acid aminotransferase: GWR55_11160.

[Reaction sequence 2]
(1) Phosphoenolpyruvate + D-Erythrose 4-phosphate <=> 2-Dehydro-3-deoxy-D-arabino-heptonate 7-phosphate. Phosphoenolpyruvate + D-Erythrose 4-phosphate + H2O <=> 2-Dehydro-3-deoxy-D-arabino-heptonate 7-phosphate + Orthophosphate (R01826, EC 2.5.1.54). Catalysed by 3-deoxy-7-phosphoheptulonate synthase: aroF (GWR55_13345).
(2) 2-Dehydro-3-deoxy-D-arabino-heptonate 7-phosphate <=> 3-Dehydroquinate. 2-Dehydro-3-deoxy-D-arabino-heptonate 7-phosphate <=> 3-Dehydroquinate + Orthophosphate (R03083, EC 4.2.3.4). Catalysed by 3-dehydroquinate synthase: aroB (GWR55_00945).
(3) 3-Dehydroquinate <=> 3-Dehydroshikimate. 3-Dehydroquinate <=> 3-Dehydroshikimate + H2O (R03084, EC 4.2.1.10). Catalysed by 3-dehydroquinate dehydratase / shikimate dehydrogenase: aroE (GWR55_00495).
(4) 3-Dehydroshikimate <=> Shikimate. Shikimate + NADP+ <=> 3-Dehydroshikimate + NADPH + H+ (R02413, EC 1.1.1.25). Catalysed by 3-dehydroquinate dehydratase / shikimate dehydrogenase: aroE.
(5) Shikimate <=> Shikimate 3-phosphate. ATP + Shikimate <=> ADP + Shikimate 3-phosphate (R02412, EC 2.7.1.71). Catalysed by shikimate kinase: GWR55_01020.
(6) Shikimate 3-phosphate <=> 5-O-(1-Carboxyvinyl)-3-phosphoshikimate. Phosphoenolpyruvate + Shikimate 3-phosphate <=> Orthophosphate + 5-O-(1-Carboxyvinyl)-3-phosphoshikimate (R03460, EC 2.5.1.19). Catalysed by 3-phosphoshikimate 1-carboxyvinyltransferase: aroA (GWR55_07890).
(7) 5-O-(1-Carboxyvinyl)-3-phosphoshikimate <=> Chorismate. 5-O-(1-Carboxyvinyl)-3-phosphoshikimate <=> Chorismate + Orthophosphate (R01714, EC 4.2.3.5). Catalysed by chorismate synthase: aroC (GWR55_00900).

[Reaction sequence 3]
(1) L-Aspartate <=> 4-Phospho-L-aspartate. ATP + L-Aspartate <=> ADP + 4-Phospho-L-aspartate (R00480, EC 2.7.2.4). Catalysed by aspartate kinase: lysC (GWR55_10625).
(2) 4-Phospho-L-aspartate <=> L-Aspartate 4-semialdehyde. L-Aspartate 4-semialdehyde + Orthophosphate + NADP+ <=> 4-Phospho-L-aspartate + NADPH + H+ (R02291, EC 1.2.1.11). Catalysed by aspartate-semialdehyde dehydrogenase: asd (GWR55_10620).
(3) L-Aspartate 4-semialdehyde <=> L-Homoserine. L-Homoserine + NAD+ <=> L-Aspartate 4-semialdehyde + NADH + H+ (R01773, EC 1.1.1.3). Catalysed by homoserine dehydrogenase: GWR55_00005. Alternatively: L-Homoserine + NADP+ <=> L-Aspartate 4-semialdehyde + NADPH + H+ (R01775, EC 1.1.1.3). Catalysed by homoserine dehydrogenase: GWR55_00005.
(4) L-Homoserine <=> O-Phospho-L-homoserine. ATP + L-Homoserine <=> ADP + O-Phospho-L-homoserine (R01771, EC 2.7.1.39). Catalysed by homoserine kinase: thrB (GWR55_05755).
(5) O-Phospho-L-homoserine <=> L-Threonine. O-Phospho-L-homoserine + H2O <=> L-Threonine + Orthophosphate (R01466, EC 4.2.3.1). Catalysed by threonine synthase: GWR55_03720, thrC (GWR55_05760), GWR55_10540.

[Reaction sequence 4]
(1) Ammonia <=> L-Glutamine. ATP + L-Glutamate + Ammonia <=> ADP + Orthophosphate + L-Glutamine (R00253, EC 6.3.1.2). Catalysed by glutamine synthetase: GWR55_06050.
(2) L-Glutamine <=> Carbamoyl phosphate. 2 ATP + L-Glutamine + HCO3- + H2O <=> 2 ADP + Orthophosphate + L-Glutamate + Carbamoyl phosphate (R00575, EC 6.3.5.5). Catalysed by carbamoyl-phosphate synthase large subunit: carB (GWR55_03520); carbamoyl-phosphate synthase small subunit: carA (GWR55_03515).
(3) Carbamoyl phosphate <=> L-Citrulline. Carbamoyl phosphate + L-Ornithine <=> Orthophosphate + L-Citrulline (R01398, EC 2.1.3.3). Catalysed by ornithine carbamoyltransferase: argF (GWR55_04795).
(4) L-Citrulline <=> N-(L-Arginino)succinate. ATP + L-Citrulline + L-Aspartate <=> AMP + Diphosphate + N-(L-Arginino)succinate (R01954, EC 6.3.4.5). Catalysed by argininosuccinate synthase: argG (GWR55_17845).
(5) N-(L-Arginino)succinate <=> L-Arginine. N-(L-Arginino)succinate <=> Fumarate + L-Arginine (R01086, EC 4.3.2.1). Catalysed by argininosuccinate lyase: argH (GWR55_04800), argH (GWR55_17035).
(6) L-Arginine <=> CO2 + Ammonia. L-Arginine + 2 H2O <=> L-Ornithine + CO2 + 2 Ammonia (R13308, EC 3.5.3.27). Catalysed by arginine dihydrolase: GWR55_04335, GWR55_08140.

[Reaction sequence 5]
(1) 3-Methyl-2-oxobutanoic acid + Acetyl-CoA <=> alpha-Isopropylmalate. alpha-Isopropylmalate + CoA <=> Acetyl-CoA + 3-Methyl-2-oxobutanoic acid + H2O (R01213, EC 2.3.3.13). Catalysed by 2-isopropylmalate synthase: GWR55_08910.
(2) alpha-Isopropylmalate <=> (2R,3S)-3-Isopropylmalate. alpha-Isopropylmalate <=> 2-Isopropylmaleate + H2O (R03968, EC 4.2.1.33). Catalysed by 3-isopropylmalate/(R)-2-methylmalate dehydratase large subunit: leuC (GWR55_08930); 3-isopropylmalate/(R)-2-methylmalate dehydratase small subunit: leuD (GWR55_08935). Then: (2R,3S)-3-Isopropylmalate <=> 2-Isopropylmaleate + H2O (R04001, EC 4.2.1.33). Catalysed by 3-isopropylmalate/(R)-2-methylmalate dehydratase large subunit: leuC; 3-isopropylmalate/(R)-2-methylmalate dehydratase small subunit: leuD.
(3) (2R,3S)-3-Isopropylmalate => 4-Methyl-2-oxopentanoate. (2R,3S)-3-Isopropylmalate + NAD+ <=> (2S)-2-Isopropyl-3-oxosuccinate + NADH + H+ (R04426, EC 1.1.1.85). Catalysed by 3-isopropylmalate dehydrogenase: leuB (GWR55_08915). Then: 4-Methyl-2-oxopentanoate + CO2 <=> (2S)-2-Isopropyl-3-oxosuccinate (R01652). Non-enzymatic.

[Reaction sequence 6]
(1) D-Glucose 1-phosphate <=> dTDP-glucose. dTTP + D-Glucose 1-phosphate <=> Diphosphate + dTDP-glucose (R02328, EC 2.7.7.24). Catalysed by glucose-1-phosphate thymidylyltransferase: rfbA (GWR55_15480).
(2) dTDP-glucose <=> dTDP-4-oxo-6-deoxy-D-glucose. dTDP-glucose <=> dTDP-4-oxo-6-deoxy-D-glucose + H2O (R06513, EC 4.2.1.46). Catalysed by dTDP-glucose 4,6-dehydratase: GWR55_05325, rfbB (GWR55_15475).
(3) dTDP-4-oxo-6-deoxy-D-glucose <=> dTDP-4-dehydro-beta-L-rhamnose (R06514, EC 5.1.3.13). Catalysed by dTDP-4-dehydrorhamnose 3,5-epimerase: rfbC (GWR55_15500).
(4) dTDP-4-dehydro-beta-L-rhamnose <=> dTDP-L-rhamnose. dTDP-L-rhamnose + NADP+ <=> dTDP-4-dehydro-beta-L-rhamnose + NADPH + H+ (R02777, EC 1.1.1.133). Catalysed by dTDP-4-dehydrorhamnose reductase: rfbD (GWR55_15485).

[Reaction sequence 7 (genes listed for only part of it)]
(1) L-Glutamate <=> L-Glutamyl-tRNA(Glu). tRNA(Glu) + L-Glutamate + ATP <=> L-Glutamyl-tRNA(Glu) + Diphosphate + AMP (R05578, EC 6.1.1.17). Catalysed by glutamyl-tRNA synthetase: GWR55_04510.
(2) L-Glutamyl-tRNA(Glu) <=> (S)-4-Amino-5-oxopentanoate. L-Glutamyl-tRNA(Glu) + NADPH + H+ <=> (S)-4-Amino-5-oxopentanoate + tRNA(Glu) + NADP+ (R04109, EC 1.2.1.70). Catalysed by glutamyl-tRNA reductase: GWR55_04060.
(3) (S)-4-Amino-5-oxopentanoate <=> 5-Aminolevulinate. 5-Aminolevulinate <=> (S)-4-Amino-5-oxopentanoate (R02272, EC 5.4.3.8). Catalysed by glutamate-1-semialdehyde 2,1-aminomutase: hemL (GWR55_14975).
(4) 5-Aminolevulinate <=> Porphobilinogen. 2 5-Aminolevulinate <=> Porphobilinogen + 2 H2O (R00036, EC 4.2.1.24). Catalysed by porphobilinogen synthase: hemB (GWR55_14105).
(5) Porphobilinogen <=> Hydroxymethylbilane. 4 Porphobilinogen + H2O <=> Hydroxymethylbilane + 4 Ammonia (R00084, EC 2.5.1.61). Catalysed by hydroxymethylbilane synthase: hemC (GWR55_04070).
(6) Hydroxymethylbilane <=> Uroporphyrinogen III. Hydroxymethylbilane <=> Uroporphyrinogen III + H2O (R03165, EC 4.2.1.75). Catalysed by uroporphyrinogen-III synthase: GWR55_03165, GWR55_04095, GWR55_09370.
(7) Uroporphyrinogen III <=> Coproporphyrinogen III. Uroporphyrinogen III <=> Coproporphyrinogen III + 4 CO2 (R03197, EC 4.1.1.37). Catalysed by uroporphyrinogen decarboxylase: hemE (GWR55_15835).
(8) Coproporphyrinogen III <=> Protoporphyrinogen IX. Reaction R03220 or R06895. No gene is listed for this step.
(9) Protoporphyrinogen IX <=> Protoporphyrin. Protoporphyrinogen IX + 3 Oxygen <=> Protoporphyrin + 3 Hydrogen peroxide (R03222, EC 1.3.3.4). Catalysed by protoporphyrinogen/coproporphyrinogen III oxidase: hemG (GWR55_15825).
(10) Protoporphyrin <=> Heme. Protoporphyrin + Fe2+ <=> Heme + 2 H+ (R00310, EC 4.98.1.1). Catalysed by protoporphyrin/coproporphyrin ferrochelatase: GWR55_15830.

[Reaction sequence 8 (genes listed for only part of it)]
(1) GTP <=> 2,5-Diamino-6-(5-phospho-D-ribosylamino)pyrimidin-4(3H)-one. GTP + 4 H2O <=> Formate + 2,5-Diamino-6-(5-phospho-D-ribosylamino)pyrimidin-4(3H)-one + 2 Orthophosphate (R00425, EC 3.5.4.25). Catalysed by GTP cyclohydrolase II: ribA (GWR55_01495); 3,4-dihydroxy 2-butanone 4-phosphate synthase / GTP cyclohydrolase II: ribB (GWR55_05545).
(2) 2,5-Diamino-6-(5-phospho-D-ribosylamino)pyrimidin-4(3H)-one <=> 5-Amino-6-(5'-phosphoribosylamino)uracil. 2,5-Diamino-6-(5-phospho-D-ribosylamino)pyrimidin-4(3H)-one + H2O <=> 5-Amino-6-(5'-phosphoribosylamino)uracil + Ammonia (R03459, EC 3.5.4.26). Catalysed by diaminohydroxyphosphoribosylaminopyrimidine deaminase / 5-amino-6-(5-phosphoribosylamino)uracil reductase: ribD (GWR55_09145).
(3) 5-Amino-6-(5'-phosphoribosylamino)uracil <=> 5-Amino-6-(5'-phospho-D-ribitylamino)uracil. 5-Amino-6-(5'-phospho-D-ribitylamino)uracil + NADP+ <=> 5-Amino-6-(5'-phosphoribosylamino)uracil + NADPH + H+ (R03458, EC 1.1.1.193). Catalysed by diaminohydroxyphosphoribosylaminopyrimidine deaminase / 5-amino-6-(5-phosphoribosylamino)uracil reductase: ribD.
(4) 5-Amino-6-(5'-phospho-D-ribitylamino)uracil <=> 5-Amino-6-(1-D-ribitylamino)uracil. Reaction R07280. No gene is listed for this step.
(5) New starting compound: D-Ribulose 5-phosphate <=> L-3,4-Dihydroxybutan-2-one 4-phosphate. D-Ribulose 5-phosphate <=> L-3,4-Dihydroxybutan-2-one 4-phosphate + Formate (R07281, EC 4.1.99.12). Catalysed by 3,4-dihydroxy 2-butanone 4-phosphate synthase / GTP cyclohydrolase II: ribB.
(6) 5-Amino-6-(1-D-ribitylamino)uracil + L-3,4-Dihydroxybutan-2-one 4-phosphate <=> 6,7-Dimethyl-8-(D-ribityl)lumazine. 5-Amino-6-(1-D-ribitylamino)uracil + L-3,4-Dihydroxybutan-2-one 4-phosphate <=> 6,7-Dimethyl-8-(D-ribityl)lumazine + 2 H2O + Orthophosphate (R04457, EC 2.5.1.78). Catalysed by 6,7-dimethyl-8-ribityllumazine synthase: GWR55_18440.
(7) 6,7-Dimethyl-8-(D-ribityl)lumazine <=> Riboflavin. 2 6,7-Dimethyl-8-(D-ribityl)lumazine <=> Riboflavin + 5-Amino-6-(1-D-ribitylamino)uracil (R00066, EC 2.5.1.9). Catalysed by riboflavin synthase: GWR55_09155.
(8) Riboflavin <=> FMN. ATP + Riboflavin <=> ADP + FMN (R00549, EC 2.7.1.26). Catalysed by riboflavin kinase / FMN adenylyltransferase: ribF (GWR55_17660).
(9) FMN <=> FAD. ATP + FMN <=> Diphosphate + FAD (R00161, EC 2.7.7.2). Catalysed by riboflavin kinase / FMN adenylyltransferase: ribF.

[Reaction sequence 9 (genes listed for only part of it)]
(1) 5-Phospho-alpha-D-ribose 1-diphosphate <=> 1-(5-Phospho-D-ribosyl)-ATP. 1-(5-Phospho-D-ribosyl)-ATP + Diphosphate <=> ATP + 5-Phospho-alpha-D-ribose 1-diphosphate (R01071, EC 2.4.2.17). Catalysed by ATP phosphoribosyltransferase: GWR55_09530.
(2) 1-(5-Phospho-D-ribosyl)-ATP <=> Phosphoribosyl-AMP. Reaction R04035. No gene is listed for this step.
(3) Phosphoribosyl-AMP <=> 5-(5-Phospho-D-ribosylaminoformimino)-1-(5-phosphoribosyl)-imidazole-4-carboxamide. Phosphoribosyl-AMP + H2O <=> 5-(5-Phospho-D-ribosylaminoformimino)-1-(5-phosphoribosyl)-imidazole-4-carboxamide (R04037, EC 3.5.4.19). Catalysed by phosphoribosyl-AMP cyclohydrolase: hisI (GWR55_09525).
(4) 5-(5-Phospho-D-ribosylaminoformimino)-1-(5-phosphoribosyl)-imidazole-4-carboxamide <=> N-(5'-Phospho-D-1'-ribulosylformimino)-5-amino-1-(5''-phospho-D-ribosyl)-4-imidazolecarboxamide (R04640, EC 5.3.1.16). Catalysed by phosphoribosylformimino-5-aminoimidazole carboxamide ribotide isomerase: GWR55_09575.
(5) N-(5'-Phospho-D-1'-ribulosylformimino)-5-amino-1-(5''-phospho-D-ribosyl)-4-imidazolecarboxamide <=> D-erythro-1-(Imidazol-4-yl)glycerol 3-phosphate. N-(5'-Phospho-D-1'-ribulosylformimino)-5-amino-1-(5''-phospho-D-ribosyl)-4-imidazolecarboxamide + L-Glutamine <=> D-erythro-1-(Imidazol-4-yl)glycerol 3-phosphate + 1-(5'-Phosphoribosyl)-5-amino-4-imidazolecarboxamide + L-Glutamate (R04558, EC 4.3.2.10). Catalysed by imidazole glycerol-phosphate synthase subunit HisF: hisF (GWR55_09565); imidazole glycerol-phosphate synthase subunit HisH: hisH (GWR55_09555).
(6) D-erythro-1-(Imidazol-4-yl)glycerol 3-phosphate <=> 3-(Imidazol-4-yl)-2-oxopropyl phosphate. D-erythro-1-(Imidazol-4-yl)glycerol 3-phosphate <=> 3-(Imidazol-4-yl)-2-oxopropyl phosphate + H2O (R03457, EC 4.2.1.19). Catalysed by imidazoleglycerol-phosphate dehydratase: hisB (GWR55_09545).
(7) 3-(Imidazol-4-yl)-2-oxopropyl phosphate <=> L-Histidinol phosphate. L-Histidinol phosphate + 2-Oxoglutarate <=> 3-(Imidazol-4-yl)-2-oxopropyl phosphate + L-Glutamate (R03243, EC 2.6.1.9). Catalysed by histidinol-phosphate aminotransferase: hisC (GWR55_09540).
(8) L-Histidinol phosphate <=> L-Histidinol. Reaction R03013. No gene is listed for this step.
(9) L-Histidinol <=> L-Histidinal. L-Histidinol + NAD+ <=> L-Histidinal + NADH + H+ (R03012, EC 1.1.1.23). Catalysed by histidinol dehydrogenase: hisD (GWR55_09535).
(10) L-Histidinal <=> L-Histidine. L-Histidinal + H2O + NAD+ <=> L-Histidine + NADH + H+ (R01163, EC 1.1.1.23). Catalysed by histidinol dehydrogenase: hisD.

[Reaction sequence 10 (genes listed for only part of it)]
(1) D-Glyceraldehyde 3-phosphate + Pyruvate <=> 1-Deoxy-D-xylulose 5-phosphate. Pyruvate + D-Glyceraldehyde 3-phosphate <=> 1-Deoxy-D-xylulose 5-phosphate + CO2 (R05636, EC 2.2.1.7). Catalysed by 1-deoxy-D-xylulose-5-phosphate synthase: dxs (GWR55_08830).
(2) 1-Deoxy-D-xylulose 5-phosphate <=> 2-C-Methyl-D-erythritol 4-phosphate. 2-C-Methyl-D-erythritol 4-phosphate + NADP+ <=> 1-Deoxy-D-xylulose 5-phosphate + NADPH + H+ (R05688, EC 1.1.1.267). Catalysed by 1-deoxy-D-xylulose-5-phosphate reductoisomerase: GWR55_00230.
(3) 2-C-Methyl-D-erythritol 4-phosphate <=> 4-(Cytidine 5'-diphospho)-2-C-methyl-D-erythritol. 2-C-Methyl-D-erythritol 4-phosphate + CTP <=> 4-(Cytidine 5'-diphospho)-2-C-methyl-D-erythritol + Diphosphate (R05633, EC 2.7.7.60). Catalysed by 2-C-methyl-D-erythritol 4-phosphate cytidylyltransferase: ispD (GWR55_08495).
(4) 4-(Cytidine 5'-diphospho)-2-C-methyl-D-erythritol <=> 2-Phospho-4-(cytidine 5'-diphospho)-2-C-methyl-D-erythritol. 4-(Cytidine 5'-diphospho)-2-C-methyl-D-erythritol + ATP <=> 2-Phospho-4-(cytidine 5'-diphospho)-2-C-methyl-D-erythritol + ADP (R05634, EC 2.7.1.148). Catalysed by 4-diphosphocytidyl-2-C-methyl-D-erythritol kinase: ispE (GWR55_12880).
(5) 2-Phospho-4-(cytidine 5'-diphospho)-2-C-methyl-D-erythritol <=> 2-C-Methyl-D-erythritol 2,4-cyclodiphosphate. 2-Phospho-4-(cytidine 5'-diphospho)-2-C-methyl-D-erythritol <=> 2-C-Methyl-D-erythritol 2,4-cyclodiphosphate + CMP (R05637, EC 4.6.1.12). Catalysed by 2-C-methyl-D-erythritol 2,4-cyclodiphosphate synthase: ispF (GWR55_08490).
(6) 2-C-Methyl-D-erythritol 2,4-cyclodiphosphate <=> 1-Hydroxy-2-methyl-2-butenyl 4-diphosphate. 2-C-Methyl-D-erythritol 2,4-cyclodiphosphate + 2 Reduced ferredoxin <=> 1-Hydroxy-2-methyl-2-butenyl 4-diphosphate + H2O + 2 Oxidized ferredoxin (R08689, EC 1.17.7.1). Catalysed by (E)-4-hydroxy-3-methylbut-2-enyl-diphosphate synthase: ispG (GWR55_07075). Alternatively: 1-Hydroxy-2-methyl-2-butenyl 4-diphosphate + H2O + Oxidized flavodoxin <=> 2-C-Methyl-D-erythritol 2,4-cyclodiphosphate + Reduced flavodoxin (R10859, EC 1.17.7.3). Catalysed by (E)-4-hydroxy-3-methylbut-2-enyl-diphosphate synthase: ispG.
(7) 1-Hydroxy-2-methyl-2-butenyl 4-diphosphate <=> Isopentenyl diphosphate. 1-Hydroxy-2-methyl-2-butenyl 4-diphosphate + 2 Reduced ferredoxin + 2 H+ <=> Isopentenyl diphosphate + 2 Oxidized ferredoxin + H2O (R05884, EC 1.17.7.4). Catalysed by 4-hydroxy-3-methylbut-2-en-1-yl diphosphate reductase: GWR55_04245.
(8) Isopentenyl diphosphate <=> Dimethylallyl diphosphate. Reaction R01123. No gene is listed for this step.

[Reaction sequence 11 (genes listed for only part of it)]
(1) L-Aspartate <=> 4-Phospho-L-aspartate. Reaction R00480 (lysC), as in step 1 of reaction sequence 3.
(2) 4-Phospho-L-aspartate <=> L-Aspartate 4-semialdehyde. Reaction R02291 (asd), as in step 2 of reaction sequence 3.
(3) L-Aspartate 4-semialdehyde <=> (2S,4S)-4-Hydroxy-2,3,4,5-tetrahydrodipicolinate. L-Aspartate 4-semialdehyde + Pyruvate <=> (2S,4S)-4-Hydroxy-2,3,4,5-tetrahydrodipicolinate + H2O (R10147, EC 4.3.3.7). Catalysed by 4-hydroxy-tetrahydrodipicolinate synthase: GWR55_04420, GWR55_10185, GWR55_10640.
(4) (2S,4S)-4-Hydroxy-2,3,4,5-tetrahydrodipicolinate <=> 2,3,4,5-Tetrahydrodipicolinate. 2,3,4,5-Tetrahydrodipicolinate + NAD+ + H2O <=> (2S,4S)-4-Hydroxy-2,3,4,5-tetrahydrodipicolinate + NADH + H+ (R04198, EC 1.17.1.8). Catalysed by 4-hydroxy-tetrahydrodipicolinate reductase: dapB (GWR55_10630). Alternatively: 2,3,4,5-Tetrahydrodipicolinate + NADP+ + H2O <=> (2S,4S)-4-Hydroxy-2,3,4,5-tetrahydrodipicolinate + NADPH + H+ (R04199, EC 1.17.1.8). Catalysed by 4-hydroxy-tetrahydrodipicolinate reductase: dapB.
(5) 2,3,4,5-Tetrahydrodipicolinate <=> LL-2,6-Diaminoheptanedioate. Reaction R07613. No gene is listed for this step.
(6) LL-2,6-Diaminoheptanedioate <=> meso-2,6-Diaminoheptanedioate (R02735, EC 5.1.1.7). Catalysed by diaminopimelate epimerase: dapF (GWR55_17705).
(7) meso-2,6-Diaminoheptanedioate <=> L-Lysine. meso-2,6-Diaminoheptanedioate <=> L-Lysine + CO2 (R00451, EC 4.1.1.20). Catalysed by diaminopimelate decarboxylase: lysA (GWR55_04485).

[Reaction sequence 12 (genes listed for only part of it)]
(1) L-Glutamyl-tRNA(Glu) <=> (S)-4-Amino-5-oxopentanoate. Reaction R04109 (GWR55_04060), as in step 2 of reaction sequence 7.
(2) (S)-4-Amino-5-oxopentanoate <=> 5-Aminolevulinate. Reaction R02272 (hemL), as in step 3 of reaction sequence 7.
(3) 5-Aminolevulinate <=> Porphobilinogen. Reaction R00036 (hemB), as in step 4 of reaction sequence 7.
(4) Porphobilinogen <=> Hydroxymethylbilane. Reaction R00084 (hemC), as in step 5 of reaction sequence 7.
(5) Hydroxymethylbilane <=> Uroporphyrinogen III. Reaction R03165 (GWR55_03165, GWR55_04095, GWR55_09370), as in step 6 of reaction sequence 7.
(6) Uroporphyrinogen III <=> Precorrin 2. 2 S-Adenosyl-L-methionine + Uroporphyrinogen III <=> 2 S-Adenosyl-L-homocysteine + Precorrin 2 (R03194, EC 2.1.1.107). Catalysed by uroporphyrin-III C-methyltransferase: cobA (GWR55_03095).
(7) Precorrin 2 <=> Sirohydrochlorin. Precorrin 2 + NAD+ <=> Sirohydrochlorin + NADH + H+ (R03947, EC 1.3.1.76). Catalysed by precorrin-2 dehydrogenase: GWR55_03100.
(8) Sirohydrochlorin <=> Siroheme. Reaction R02864. No gene is listed for this step.

[Reaction sequence 13]
(1) Chorismate <=> Anthranilate. Chorismate + Ammonia <=> Anthranilate + Pyruvate + H2O (R00985, EC 4.1.3.27). Catalysed by anthranilate synthase component I: trpE (GWR55_10805). Alternatively: Chorismate + L-Glutamine <=> Anthranilate + Pyruvate + L-Glutamate (R00986, EC 4.1.3.27). Catalysed by anthranilate synthase component I: trpE.
(2) Anthranilate <=> N-(5-Phospho-D-ribosyl)anthranilate. N-(5-Phospho-D-ribosyl)anthranilate + Diphosphate <=> Anthranilate + 5-Phospho-alpha-D-ribose 1-diphosphate (R01073, EC 2.4.2.18). Catalysed by anthranilate phosphoribosyltransferase: trpD (GWR55_11075).
(3) N-(5-Phospho-D-ribosyl)anthranilate <=> 1-(2-Carboxyphenylamino)-1-deoxy-D-ribulose 5-phosphate (R03509, EC 5.3.1.24). Catalysed by phosphoribosylanthranilate isomerase: GWR55_17495.
(4) 1-(2-Carboxyphenylamino)-1-deoxy-D-ribulose 5-phosphate <=> Indoleglycerol phosphate. 1-(2-Carboxyphenylamino)-1-deoxy-D-ribulose 5-phosphate <=> Indoleglycerol phosphate + CO2 + H2O (R03508, EC 4.1.1.48). Catalysed by indole-3-glycerol phosphate synthase: trpC (GWR55_17490).
(5) Indoleglycerol phosphate <=> L-Tryptophan. L-Serine + Indoleglycerol phosphate <=> L-Tryptophan + D-Glyceraldehyde 3-phosphate + H2O (R02722, EC 4.2.1.20). Catalysed by tryptophan synthase alpha chain: GWR55_13335; tryptophan synthase beta chain: trpB (GWR55_13330).

[Reaction sequence 14 (genes listed for only part of it)]
(1) Acetyl-CoA + Oxaloacetate <=> Citrate. Citrate + CoA <=> Acetyl-CoA + H2O + Oxaloacetate (R00351, EC 2.3.3.5). Catalysed by 2-methylcitrate synthase: GWR55_09200.
(2) Citrate <=> cis-Aconitate. Citrate <=> cis-Aconitate + H2O (R01325, EC 4.2.1.3). Catalysed by aconitate hydratase A / 2-methylisocitrate dehydratase: GWR55_13380.
(3) cis-Aconitate <=> Isocitrate. Isocitrate <=> cis-Aconitate + H2O (R01900, EC 4.2.1.3). Catalysed by aconitate hydratase A / 2-methylisocitrate dehydratase: GWR55_13380.
(4) Isocitrate <=> Glyoxylate. Reaction R00479. No gene is listed for this step.
(5) Acetyl-CoA + Glyoxylate <=> (S)-Malate. (S)-Malate + CoA <=> Acetyl-CoA + H2O + Glyoxylate (R00472, EC 2.3.3.9). Catalysed by malate synthase: aceB (GWR55_06335).
(6) (S)-Malate <=> Oxaloacetate. (S)-Malate + NAD+ <=> Oxaloacetate + NADH + H+ (R00342, EC 1.1.1.37). Catalysed by malate dehydrogenase: mdh (GWR55_06020).

[Reaction sequence 15 (genes listed for only part of it)]
(1) D-Glucose 1-phosphate <=> ADP-glucose. ATP + D-Glucose 1-phosphate <=> Diphosphate + ADP-glucose (R00948, EC 2.7.7.27). Catalysed by glucose-1-phosphate adenylyltransferase: glgC (GWR55_09620).
(2) ADP-glucose <=> Amylose. ADP-glucose + Amylose <=> ADP + Amylose (R02421, EC 2.4.1.21). Catalysed by starch synthase: glgA (GWR55_07325).
(3) Amylose <=> Starch (R02110, EC 2.4.1.18). Catalysed by 1,4-alpha-glucan branching enzyme: GWR55_18920.
(4) Starch <=> Maltodextrin. Reaction R11261. No gene is listed for this step.
(5) Maltodextrin <=> 1-alpha-D-[(1->4)-alpha-D-Glucosyl](n-1)-alpha-D-glucopyranoside (R01824, EC 5.4.99.15). Catalysed by (1->4)-alpha-D-glucan 1-alpha-D-glucosylmutase: treY (GWR55_09255).
(6) 1-alpha-D-[(1->4)-alpha-D-Glucosyl](n-1)-alpha-D-glucopyranoside <=> alpha,alpha-Trehalose. 1-alpha-D-[(1->4)-alpha-D-Glucosyl](n-1)-alpha-D-glucopyranoside + H2O <=> alpha,alpha-Trehalose + Maltodextrin (R11256, EC 3.2.1.141). Catalysed by maltooligosyltrehalose trehalohydrolase: treZ (GWR55_09250).

[Reaction sequence 16]
(1) Chorismate <=> Prephenate (R01715, EC 5.4.99.5). Catalysed by chorismate mutase: pheA (GWR55_13340), GWR55_16565.
(2) Prephenate <=> Phenylpyruvate. Prephenate <=> Phenylpyruvate + H2O + CO2 (R01373, EC 4.2.1.51). Catalysed by prephenate dehydratase: pheA (GWR55_01075).
(3) Phenylpyruvate <=> L-Phenylalanine. L-Phenylalanine + 2-Oxoglutarate <=> Phenylpyruvate + L-Glutamate (R00694, EC 2.6.1.1, 2.6.1.9). Catalysed by aspartate aminotransferase: GWR55_10215; histidinol-phosphate aminotransferase: hisC.

[Reaction sequence 17]
(1) Dimethylallyl diphosphate + Isopentenyl diphosphate <=> Geranyl diphosphate. Dimethylallyl diphosphate + Isopentenyl diphosphate <=> Diphosphate + Geranyl diphosphate (R01658, EC 2.5.1.1). Catalysed by geranylgeranyl diphosphate synthase, type II: GWR55_00190.
(2) Geranyl diphosphate + Isopentenyl diphosphate <=> trans,trans-Farnesyl diphosphate. Geranyl diphosphate + Isopentenyl diphosphate <=> Diphosphate + trans,trans-Farnesyl diphosphate (R02003, EC 2.5.1.10). Catalysed by geranylgeranyl diphosphate synthase, type II: GWR55_00190.
(3) trans,trans-Farnesyl diphosphate + Isopentenyl diphosphate <=> Geranylgeranyl diphosphate. trans,trans-Farnesyl diphosphate + Isopentenyl diphosphate <=> Diphosphate + Geranylgeranyl diphosphate (R02061, EC 2.5.1.29). Catalysed by geranylgeranyl diphosphate synthase, type II: GWR55_00190.

[Reaction sequence 18 (genes listed for only part of it)]
(1) dTDP-4-oxo-6-deoxy-D-glucose <=> dTDP-3,4-dioxo-2,6-dideoxy-D-glucose. dTDP-4-oxo-6-deoxy-D-glucose <=> dTDP-3,4-dioxo-2,6-dideoxy-D-glucose + H2O (R05518, EC 4.2.1.159). Catalysed by dTDP-4-dehydro-6-deoxy-alpha-D-glucopyranose 2,3-dehydratase: GWR55_15460.
(2) dTDP-3,4-dioxo-2,6-dideoxy-D-glucose <=> dTDP-4-oxo-2,6-dideoxy-D-glucose. dTDP-3,4-dioxo-2,6-dideoxy-D-glucose + NADPH + H+ <=> dTDP-4-oxo-2,6-dideoxy-D-glucose + NADP+ (R05526, EC 1.1.1.384). Catalysed by dTDP-3,4-didehydro-2,6-dideoxy-alpha-D-glucose 3-reductase: GWR55_15425.
(3) dTDP-4-oxo-2,6-dideoxy-D-glucose <=> dTDP-4-oxo-2,6-dideoxy-L-mannose. Reaction R08597. No gene is listed for this step.
(4) dTDP-4-oxo-2,6-dideoxy-L-mannose <=> dTDP-L-olivose. Reaction R06434. No gene is listed for this step.

[Further reactions]
  3-Oxo-OPC8-CoA <=> OPC6-CoA. OPC6-CoA + Acetyl-CoA <=> CoA + 3-Oxo-OPC8-CoA (R07891, EC 2.3.1.16). Catalysed by acetyl-CoA acyltransferase: GWR55_05840.
  3-Oxo-OPC6-CoA <=> OPC4-CoA. OPC4-CoA + Acetyl-CoA <=> CoA + 3-Oxo-OPC6-CoA (R07895, EC 2.3.1.16). Catalysed by acetyl-CoA acyltransferase: GWR55_05840.
  3-Oxo-OPC4-CoA <=> (+)-7-Isojasmonic acid CoA. (+)-7-Isojasmonic acid CoA + Acetyl-CoA <=> CoA + 3-Oxo-OPC4-CoA (R07899, EC 2.3.1.16). Catalysed by acetyl-CoA acyltransferase: GWR55_05840.
  Geranylgeranyl diphosphate <=> Prephytoene diphosphate. 2 Geranylgeranyl diphosphate <=> Diphosphate + Prephytoene diphosphate (R02065, EC 2.5.1.32). Catalysed by 15-cis-phytoene synthase: GWR55_08000.
  Prephytoene diphosphate <=> 15-cis-Phytoene. Prephytoene diphosphate <=> Diphosphate + 15-cis-Phytoene (R04218, EC 2.5.1.32). Catalysed by 15-cis-phytoene synthase: GWR55_08000.
  Acetyl-CoA <=> Acetoacetyl-CoA. 2 Acetyl-CoA <=> CoA + Acetoacetyl-CoA (R00238, EC 2.3.1.16, 2.3.1.9). Catalysed by acetyl-CoA C-acetyltransferase: GWR55_09185; acetyl-CoA acyltransferase: GWR55_05840.
  trans-Anhydromevalonate 5-phosphate <=> Isopentenyl phosphate. trans-Anhydromevalonate 5-phosphate <=> Isopentenyl phosphate + CO2 (R12895, EC 4.1.1.126). Catalysed by flavin prenyltransferase: GWR55_07845.
  (5S,6S)-6-Amino-5-hydroxycyclohexa-1,3-diene-1-carboxylate <=> (1R,6S)-6-Amino-5-oxocyclohex-2-ene-1-carboxylate (R09707, EC 5.3.3.17). Catalysed by trans-2,3-dihydro-3-hydroxyanthranilate isomerase: GWR55_11005.
  (1R,6R)-6-Hydroxy-2-succinylcyclohexa-2,4-diene-1-carboxylate <=> 2-Succinylbenzoate. 2-Succinylbenzoate + H2O <=> (1R,6R)-6-Hydroxy-2-succinylcyclohexa-2,4-diene-1-carboxylate (R04031, EC 4.2.1.113). Catalysed by o-succinylbenzoate synthase: menC (GWR55_07275).
  2-Phosphoglycolate <=> Glycolate. 2-Phosphoglycolate + H2O <=> Glycolate + Orthophosphate (R01334, EC 3.1.3.18). Catalysed by phosphoglycolate phosphatase: GWR55_05015.
  Glycolate + Oxygen <=> Glyoxylate + Hydrogen peroxide (R00475, EC 1.1.3.15). Catalysed by glycolate dehydrogenase FAD-linked subunit: GWR55_06330; glycolate dehydrogenase FAD-binding subunit: GWR55_06325; glycolate dehydrogenase iron-sulfur subunit: GWR55_06320.
  Hydrogen peroxide <=> Oxygen. 2 Hydrogen peroxide <=> Oxygen + 2 H2O (R00009, EC 1.11.1.6). Catalysed by catalase: GWR55_05465.
  Glycine <=> L-Serine. 5,10-Methylenetetrahydrofolate + Glycine + H2O <=> Tetrahydrofolate + L-Serine (R00945, EC 2.1.2.1). Catalysed by glycine hydroxymethyltransferase: GWR55_14125.
  Hydroxypyruvate <=> D-Glycerate. D-Glycerate + NAD+ <=> Hydroxypyruvate + NADH + H+ (R01388, EC 1.1.1.29). Catalysed by glycerate dehydrogenase: GWR55_10155.
  Glycine <=> Ammonia. Glycine + Tetrahydrofolate + NAD+ <=> 5,10-Methylenetetrahydrofolate + Ammonia + CO2 + NADH + H+ (R01221, EC 1.4.1.27). Catalysed by glycine cleavage system P protein (glycine dehydrogenase) subunit 1: GWR55_09665; glycine cleavage system P protein (glycine dehydrogenase) subunit 2: GWR55_09675; dihydrolipoyl dehydrogenase: lpdA (GWR55_14080); glycine cleavage system T protein (aminomethyltransferase): gcvT (GWR55_09650); glycine cleavage system H protein: gcvH (GWR55_09660).
  Demethylmenaquinol <=> Menaquinol. Demethylmenaquinol + S-Adenosyl-L-methionine <=> Menaquinol + S-Adenosyl-L-homocysteine (R09736, EC 2.1.1.163). Catalysed by demethylmenaquinone methyltransferase / 2-methoxy-6-polyprenyl-1,4-benzoquinol methylase: GWR55_00940.
  4-Hydroxybenzoate + all-trans-Polyprenyl diphosphate <=> 4-Hydroxy-3-polyprenylbenzoate. all-trans-Polyprenyl diphosphate + 4-Hydroxybenzoate <=> 4-Hydroxy-3-polyprenylbenzoate + Diphosphate (R05000, EC 2.5.1.39). Catalysed by 4-hydroxybenzoate polyprenyltransferase: ubiA (GWR55_01060).
  4-Hydroxy-3-polyprenylbenzoate <=> 2-Polyprenylphenol. 2-Polyprenylphenol + CO2 <=> 4-Hydroxy-3-polyprenylbenzoate (R04985, EC 4.1.1.98). Catalysed by 4-hydroxy-3-polyprenylbenzoate decarboxylase: GWR55_05200; flavin prenyltransferase: GWR55_07845.
  2-Methoxy-6-all-trans-polyprenyl-1,4-benzoquinol <=> 5-Methoxy-2-methyl-3-(all-trans-polyprenyl)benzene-1,4-diol. S-Adenosyl-L-methionine + 2-Methoxy-6-all-trans-polyprenyl-1,4-benzoquinol <=> S-Adenosyl-L-homocysteine + 5-Methoxy-2-methyl-3-(all-trans-polyprenyl)benzene-1,4-diol (R09737, EC 2.1.1.201). Catalysed by demethylmenaquinone methyltransferase / 2-methoxy-6-polyprenyl-1,4-benzoquinol methylase: GWR55_00940.
  D-Fructose 6-phosphate <=> D-Mannose 6-phosphate. D-Mannose 6-phosphate <=> D-Fructose 6-phosphate (R00772, EC 5.3.1.8). Catalysed by mannose-6-phosphate isomerase: GWR55_05605.
  D-Mannose 1-phosphate <=> GDP-mannose. GTP + D-Mannose 1-phosphate <=> Diphosphate + GDP-mannose (R00885, EC 2.7.7.13). Catalysed by mannose-1-phosphate guanylyltransferase: GWR55_10210.
  L-Galactose <=> L-Galactono-1,4-lactone. L-Galactose + NAD+ <=> L-Galactono-1,4-lactone + NADH + H+ (R07675, EC 1.1.1.122). Catalysed by D-threo-aldose 1-dehydrogenase: GWR55_17625.
  Anthraniloyl-CoA <=> 2-Methylquinolin-4-ol. Anthraniloyl-CoA + 2 Malonyl-CoA <=> 2-Methylquinolin-4-ol + 3 CO2 + 3 CoA (R12049, EC 2.3.1.-). Catalysed by acyl carrier protein: GWR55_11215, GWR55_11505, GWR55_14690.
  Indoleglycerol phosphate <=> Indole. Indoleglycerol phosphate <=> Indole + D-Glyceraldehyde 3-phosphate (R02340, EC 4.2.1.20). Catalysed by tryptophan synthase alpha chain: GWR55_13335; tryptophan synthase beta chain: trpB.
  L-Methionine <=> S-Adenosyl-L-methionine. Orthophosphate + Diphosphate + S-Adenosyl-L-methionine <=> ATP + L-Methionine + H2O (R00177, EC 2.5.1.6). Catalysed by S-adenosylmethionine synthetase: GWR55_09495.
  L-Tryptophan <=> Tryptamine. L-Tryptophan <=> Tryptamine + CO2 (R00685, EC 4.1.1.105, 4.1.1.28). Catalysed by aromatic-L-amino-acid/L-tryptophan decarboxylase: GWR55_08990.
  L-Aspartate <=> beta-Alanine. L-Aspartate <=> beta-Alanine + CO2 (R00489, EC 4.1.1.11). Catalysed by tyrosine decarboxylase / aspartate 1-decarboxylase: GWR55_18060.
  12,18-Didecarboxysiroheme <=> Fe-coproporphyrin III (R12001). Catalysed by Fe-coproporphyrin III synthase: GWR55_08375.
  L-Arogenate <=> L-Phenylalanine. L-Arogenate <=> L-Phenylalanine + H2O + CO2 (R00691, EC 4.2.1.51). Catalysed by prephenate dehydratase: pheA.
  O-Acetyl-L-serine + Hydrogen sulfide <=> L-Cysteine. O-Acetyl-L-serine + Hydrogen sulfide <=> L-Cysteine + Acetate (R00897, EC 2.5.1.47). Catalysed by cysteine synthase: GWR55_12665.
  L-Histidine => Hercynine. L-Histidine + 3 S-Adenosyl-L-methionine + H+ <=> Hercynine + 3 S-Adenosyl-L-homocysteine (R01169, EC 2.1.1.44). Catalysed by L-histidine Nalpha-methyltransferase: egtD (GWR55_18315).
  trans,trans-Farnesyl diphosphate <=> di-trans,poly-cis-Undecaprenyl diphosphate. trans,trans-Farnesyl diphosphate + 8 Isopentenyl diphosphate <=> di-trans,poly-cis-Undecaprenyl diphosphate + 8 Diphosphate (R06447, EC 2.5.1.31). Catalysed by undecaprenyl diphosphate synthase: GWR55_00250, GWR55_18000.
  trans,trans-Farnesyl diphosphate <=> all-trans-Octaprenyl diphosphate. trans,trans-Farnesyl diphosphate + 5 Isopentenyl diphosphate <=> all-trans-Octaprenyl diphosphate + 5 Diphosphate (R09248, EC 2.5.1.90). Catalysed by octaprenyl-diphosphate synthase: GWR55_01985.
  Acyl-carrier protein + Malonyl-CoA <=> Malonyl-[acyl-carrier protein]. Malonyl-CoA + Acyl-carrier protein <=> CoA + Malonyl-[acyl-carrier protein] (R01626, EC 2.3.1.39). Catalysed by [acyl-carrier-protein] S-malonyltransferase: GWR55_15265.
  Acetyl-CoA <=> Malonyl-CoA. ATP + Acetyl-CoA + HCO3- <=> ADP + Orthophosphate + Malonyl-CoA (R00742, EC 6.4.1.2). Catalysed by acetyl-CoA carboxylase, biotin carboxylase subunit: accC (GWR55_04715), accC (GWR55_14655); acetyl-CoA carboxylase carboxyl transferase subunit alpha: GWR55_04315; acetyl-CoA carboxylase carboxyl transferase subunit beta: GWR55_14145; acetyl-CoA carboxylase biotin carboxyl carrier protein: accB (GWR55_04720).
  Acetaldehyde <=> Acetate. Acetaldehyde + NAD+ + H2O <=> Acetate + NADH + H+ (R00710, EC 1.2.1.3). Catalysed by alcohol / (R,R)-butanediol / aldehyde dehydrogenase: GWR55_03890.
  Acetate <=> Acetyl-CoA. ATP + Acetate + CoA <=> AMP + Diphosphate + Acetyl-CoA (R00235, EC 6.2.1.1). Catalysed by acetyl-CoA synthetase: acs (GWR55_08855).
  Propanoyl-CoA + Acetyl-CoA <=> 2-Methylacetoacetyl-CoA. Propanoyl-CoA + Acetyl-CoA <=> CoA + 2-Methylacetoacetyl-CoA (R00927, EC 2.3.1.16). Catalysed by acetyl-CoA acyltransferase: GWR55_05840.
  cis-beta-D-Glucosyl-2-hydroxycinnamate <=> cis-2-Hydroxycinnamate. cis-beta-D-Glucosyl-2-hydroxycinnamate + H2O <=> cis-2-Hydroxycinnamate + D-Glucose (R04998, EC 3.2.1.21). Catalysed by beta-glucosidase: GWR55_02190, GWR55_10435, GWR55_11315, bglX (GWR55_16080); beta-glucosidase: GWR55_09055.

The pathway described above: Biosynthesis of secondary metabolites - Edaphobacter sp. 12200R-103
KEGG pathway eda01110
Class: Pathway map
